One subsystem of iJL208 with inactive CHTNDAe (jclachance/iJL208), a genome-scale metabolic model of an organism or community that the file does not name: 10 reactions and 6 genes.

1. UTP-glucose-1-phosphate uridylyltransferase (irreversible), EC 2.7.7.64, 2.7.7.9
   D-Glucose 1-phosphate + H+ + UTP → Diphosphate + UDPglucose  (cytosol)
   Genes: hit1 [Mfl245]

2. UDP-beta-L-rhamnose synthase
   H+ + NADPH + UDPglucose → H2O + NADP+ + UDP-beta-L-rhamnose  (cytosol)

3. UDP glycosyltransferase Mesoplasma florum
   2 1,2-Diacyl-sn-glycerol + 20 H2O + 4 UDPglucose + 11 UDPgalactose + UDPmannose + 4 UDP-beta-L-rhamnose → Capsular polysaccharide Mesoplasma florum + 20 H+ + 20 UDP  (cytosol)
   Genes: Mfl568

4. Capsular Polysaccharide flipase
   Capsular polysaccharide Mesoplasma florum [cytosol] ⇌ Capsular polysaccharide Mesoplasma florum [extracellular space]
   Genes: Mfl562

5. Phosphoglucomutase, EC 5.4.2.2, 5.4.2.5
   D-Glucose 1-phosphate ⇌ D-Glucose 6-phosphate  (cytosol)
   Genes: Mfl120

6. Phosphomannomutase, EC 5.4.2.8
   D-Mannose 1-phosphate ⇌ D-Mannose 6-phosphate  (cytosol)
   Genes: Mfl120

7. D-galactose transport via PEP:Pyr PTS
   D-galactose [extracellular space] + Phosphoenolpyruvate [cytosol] → D-Galactose-6-phosphate [cytosol] + Pyruvate [cytosol]
   Genes: ptsG_1 [Mfl214] and Mfl565

8. Phosphogalactomutase
   D-Galactose-6-phosphate ⇌ Alpha-D-Galactose 1-phosphate  (cytosol)
   Genes: Mfl120

9. Galactose 1 phosphate uridylyltransferase, EC 2.7.7.10, 2.7.7.64
   Alpha-D-Galactose 1-phosphate + H+ + UTP → Diphosphate + UDPgalactose  (cytosol)
   Genes: hit1 [Mfl245]

10. Mannose 1 phosphate uridylyltransferase
   H+ + D-Mannose 1-phosphate + UTP → Diphosphate + UDPmannose  (cytosol)
   Genes: hit1 [Mfl245]

Genes: hit1, Mfl120, ptsG_1, Mfl565, Mfl568, Mfl562

Subsystem: Cell Enveloppe Biosynthesis